GCA_003697165.2 (dienerlab/2026_strain_course): cyclopropane fatty acid (CFA) biosynthesis
Organism: an organism or community that the file does not name
5 reactions and 1 gene.

1. S-Adenosyl-L-methionine:unsaturated-phospholipid methyltransferase (cyclizing), EC 2.1.1.79
   S-Adenosyl-L-methionine + Phospholipid olefinic fatty acid → H+ + S-Adenosyl-homocysteine + Phospholipid cyclopropane fatty acid  (cytosol)
   Genes: CP033092_2_2223

2. cyclopropane fatty acid synthase (Phosphatidylethanolamine, n-C16:0), EC 2.1.1.79
   2 S-Adenosyl-L-methionine + phosphatidylethanolamine dihexadec-9enoyl → 3 H+ + 2 S-Adenosyl-homocysteine + cyclopropane phosphatidylethanolamine dihexadec-9,10-cyclo-anoyl  (cytosol)
   Genes: CP033092_2_2223

3. cyclopropane fatty acid synthase (Phosphatidylglycerol, n-C16:0), EC 2.1.1.79
   2 S-Adenosyl-L-methionine + Phosphatidylglycerol dihexadec-9-enoyl → 2 H+ + 2 S-Adenosyl-homocysteine + cyclopropane phosphatidylglycerol dihexadec-9,10-cyclo-anoyl  (cytosol)
   Genes: CP033092_2_2223

4. cyclopropane fatty acid synthase (Phosphatidylethanolamine, n-C18:0), EC 2.1.1.79
   2 S-Adenosyl-L-methionine + phosphatidylethanolamine dioctadec-11-enoyl → 3 H+ + 2 S-Adenosyl-homocysteine + cyclopropane phosphatidylethanolamine dioctadec-11,12-cyclo-anoyl  (cytosol)
   Genes: CP033092_2_2223

5. cyclopropane fatty acid synthase (Phosphatidylglycerol, n-C18:0), EC 2.1.1.79
   2 S-Adenosyl-L-methionine + Phosphatidylglycerol dioctadec-11-enoyl → 2 H+ + 2 S-Adenosyl-homocysteine + cyclopropane phosphatidylglycerol dioctadec-11,12-cyclo-anoyl  (cytosol)
   Genes: CP033092_2_2223